KBase model GCF_001008165.2: Valine, leucine and isoleucine degradation
Organism: Croceibacterium atlanticum
25 reactions and 19 genes.
The model file names no subsystems; reactions are grouped by the subsystem or pathway that their identifiers have in BiGG, VMH, KEGG or MetaCyc, so a group may be only a fragment of its pathway.

1. Propanoyl-CoA:carbon-dioxide ligase (ADP-forming) (rxn01355_c0), EC 6.4.1.3
   ATP + Propionyl-CoA + H2CO3 -> ADP + Phosphate + H+ + D-methylmalonyl-CoA  (cytosol)
   Genes: WYH_RS15750 or WYH_RS03595

2. Methylmalonyl-CoA epimerase (rxn01996_c0), EC 5.1.99.1
   L-methylmalonyl-CoA <-> D-methylmalonyl-CoA  (cytosol)
   Genes: WYH_RS15780

3. (2S,3S)-3-hydroxy-2-methylbutanoyl-CoA:NAD+ oxidoreductase (rxn02933_c0), EC 1.1.1.178, 1.1.1.35
   NAD + 2-methyl-3-hydroxy-butyryl-CoA <-> NADH + H+ + 2-Methylacetoacetyl-CoA  (cytosol)
   Genes: WYH_RS06945

4. acetyl-CoA:propanoyl-CoA 2-C-acetyltransferase (rxn00676_c0), EC 2.3.1.16, 2.3.1.9
   Acetyl-CoA + Propionyl-CoA <-> CoA + 2-Methylacetoacetyl-CoA  (cytosol)
   Genes: WYH_RS03140

5. 2-methylpropanoyl-CoA:enzyme N6-(dihydrolipoyl)lysine S-(2-methylpropanoyl)transferase (rxn01925_c0), EC 2.3.1.168
   Dihydrolipoamide + Isobutyryl-CoA <-> CoA + S-(2-Methylpropionyl)-dihydrolipoamide  (cytosol)
   Genes: WYH_RS01710

6. rxn07431 (rxn07431_c0), EC 1.2.4.4
   Lipoamide + 2-Methyl-1-hydroxypropyl-TPP <-> TPP + S-(2-Methylpropionyl)-dihydrolipoamide  (cytosol)
   Genes: WYH_RS01705 and WYH_RS08900 and WYH_RS01700

7. rxn07434 (rxn07434_c0), EC 1.2.4.4
   TPP + H+ + 3MOP -> CO2 + 2-Methyl-1-hydroxybutyl-TPP  (cytosol)
   Genes: WYH_RS01705 and WYH_RS08900 and WYH_RS01700

8. rxn07435 (rxn07435_c0), EC 1.2.4.4
   Lipoamide + 2-Methyl-1-hydroxybutyl-TPP <-> TPP + S-(2-Methylbutanoyl)-dihydrolipoamide-E  (cytosol)
   Genes: WYH_RS01705 and WYH_RS08900 and WYH_RS01700

9. rxn07433 (rxn07433_c0), EC 1.2.4.4
   Lipoamide + 3-Methyl-1-hydroxybutyl-TPP <-> TPP + S-(3-Methylbutanoyl)-dihydrolipoamide-E  (cytosol)
   Genes: WYH_RS01705 and WYH_RS08900 and WYH_RS01700

10. rxn07430 (rxn07430_c0), EC 1.2.4.4
   TPP + H+ + 3-Methyl-2-oxobutanoate -> CO2 + 2-Methyl-1-hydroxypropyl-TPP  (cytosol)
   Genes: WYH_RS01705 and WYH_RS08900 and WYH_RS01700

11. rxn07432 (rxn07432_c0), EC 1.2.4.4
   TPP + H+ + 4MOP -> CO2 + 3-Methyl-1-hydroxybutyl-TPP  (cytosol)
   Genes: WYH_RS01705 and WYH_RS08900 and WYH_RS01700

12. 3-methylbutanoyl-CoA:enzyme N6-(dihydrolipoyl)lysine S-(3-methylbutanoyl)transferase (rxn06586_c0), EC 2.3.1.168
   Dihydrolipoamide + Isovaleryl-CoA <-> CoA + S-(3-Methylbutanoyl)-dihydrolipoamide-E  (cytosol)
   Genes: WYH_RS01710

13. (S)-2-methylbutanoyl-CoA:enzyme N6-(dihydrolipoyl)lysine S-(2-methylbutanoyl)transferase (rxn06335_c0), EC 2.3.1.168
   Dihydrolipoamide + 2-Methylbutyryl-CoA <-> CoA + S-(2-Methylbutanoyl)-dihydrolipoamide-E  (cytosol)
   Genes: WYH_RS01710

14. L-Isoleucine:2-oxoglutarate aminotransferase (rxn01575_c0), EC 2.6.1.42
   2-Oxoglutarate + L-Isoleucine <-> L-Glutamate + 3MOP  (cytosol)
   Genes: WYH_RS05790

15. L-Valine:2-oxoglutarate aminotransferase (rxn00903_c0), EC 2.6.1.42, 2.6.1.6
   2-Oxoglutarate + L-Valine <-> L-Glutamate + 3-Methyl-2-oxobutanoate  (cytosol)
   Genes: WYH_RS05790

16. L-Leucine:2-oxoglutarate aminotransferase (rxn00806_c0), EC 2.6.1.42, 2.6.1.6, 2.6.1.67
   2-Oxoglutarate + L-Leucine <-> L-Glutamate + 4MOP  (cytosol)
   Genes: WYH_RS05790

17. L-leucine:NAD+ oxidoreductase(deaminating) (rxn00804_c0), EC 1.4.1.9
   H2O + NAD + L-Leucine <-> NADH + NH3 + H+ + 4MOP  (cytosol)
   Genes: WYH_RS04055

18. L-Valine:NAD+ oxidoreductase(deaminating) (rxn01045_c0), EC 1.4.1.-, 1.4.1.23, 1.4.1.9
   H2O + NAD + L-Valine <-> NADH + NH3 + H+ + 3-Methyl-2-oxobutanoate  (cytosol)
   Genes: WYH_RS04055

19. (S)-3-Hydroxyisobutyryl-CoA hydro-lyase (rxn02949_c0), EC 4.2.1.17
   H2O + Methacrylyl-CoA <-> (S)-3-Hydroxyisobutyryl-CoA  (cytosol)
   Genes: WYH_RS08580 and WYH_RS15880

20. (S)-3-Hydroxyisobutyryl-CoA hydrolase (rxn03433_c0), EC 3.1.2.4
   H2O + (S)-3-Hydroxyisobutyryl-CoA -> CoA + H+ + 3-Hydroxyisobutyrate  (cytosol)
   Genes: WYH_RS14715

21. (2S,3S)-3-Hydroxy-2-methylbutanoyl-CoA hydro-liase (rxn02934_c0), EC 4.2.1.17
   2-methyl-3-hydroxy-butyryl-CoA <-> H2O + Tiglyl-CoA  (cytosol)
   Genes: WYH_RS08580 and WYH_RS15880

22. Branched-chain acyl-CoA dehydrogenase (rxn02270_c0), EC 1.3.99.12
   FADH2 + Tiglyl-CoA -> FAD + H+ + 2-Methylbutyryl-CoA  (cytosol)
   Genes: WYH_RS14720

23. 3-Methylbutanoyl-CoA:(acceptor) 2,3-oxidoreductase (rxn02866_c0), EC 1.3.8.4, 1.3.99.10, 1.3.99.3
   FADH2 + Dimethylacryloyl-CoA -> FAD + H+ + Isovaleryl-CoA  (cytosol)
   Genes: WYH_RS10085

24. (R)-Methylmalonyl-CoA CoA-carbonylmutase (rxn00602_c0), EC 5.4.99.2
   L-methylmalonyl-CoA <-> Succinyl-CoA  (cytosol)
   Genes: WYH_RS15775

25. 3-Methylcrotonoyl-CoA:carbon-dioxide ligase (ADP-forming) (rxn02889_c0), EC 6.4.1.4
   ATP + H2CO3 + Dimethylacryloyl-CoA <-> ADP + Phosphate + H+ + 3-Methylglutaconyl-CoA  (cytosol)
   Genes: WYH_RS14865 or WYH_RS10075

Genes: WYH_RS01705, WYH_RS08900, WYH_RS01700, WYH_RS14715, WYH_RS14720, WYH_RS15750, WYH_RS03595, WYH_RS06945, WYH_RS01710, WYH_RS05790, WYH_RS04055, WYH_RS08580, WYH_RS15880, WYH_RS15780, WYH_RS10085, WYH_RS15775, WYH_RS14865, WYH_RS10075, WYH_RS03140